Exchange and demand reactions in Latilactobacillus curvatus JCM 1096 = DSM 20019
Subsystem of Lactobacillus curvatus JCM 1096 = DSM 20019 (Tjmoutinho/Lactobacillus), a genome-scale metabolic model of Latilactobacillus curvatus JCM 1096 = DSM 20019. It holds 87 reactions.

Boundary reactions, extracellular, both ways: L-methionine R-oxide; Pb; L-alanylglycine; ala-L-Thr-L; ala-L-glu-L; Salicin; Cd2+; GLUM; D-Fructose; H2O; Cu2+; D-Mannitol; Cys-Gly; H+; GLCN; L-Arginine; Ornithine; Maltose; Glycerol; Gly-Met; Phosphate; L-Methionine; Zn2+; ala-L-asp-L; Sucrose; Dulcose; Gly-Phe; D-Methionine; N-Acetyl-D-glucosamine; Butyro-betaine; Gly-Cys; Ursin; XAN; Gly-Gln; Allantoin; Sorbitol; Cytosine; Mg; D-Mannose; Thiamin; L-Lysine; BET; Gly-Tyr; fe3; Na+; Mn2+; Co2+; ARSENOBETAINE; L-Methionine S-oxide; 2-Oxoglutarate; Hg2+; Ala-Leu; gly-asp-L; D-Glucose; TRHL; D-Ribose; HYXN; crotonobetaine; gly-pro-L; Gly-Leu; O2; gly-glu-L; Ala-Gln; Uracil; met-L-ala-L; gly-asn-L; K+; Ala-His; CELB; CO2; Riboflavin; Menaquinone 7; Sulfate; Heme; Putrescine; ocdca; Spermidine; Folate; meso-2,6-Diaminopimelate; L-Tryptophan; NADP; Cl-; L-Valine; L-Isoleucine; Ca2+; CoA.
Boundary reactions, cytosol, both ways: Biomass.